700447 (SBRG/Pseudomonas_putida_GEMs): Phosphonate and phosphinate metabolism
Organism: an organism or community that the file does not name
4 reactions and 4 genes.
The model file names no subsystems; reactions are grouped by the subsystem or pathway that their identifiers have in BiGG, VMH, KEGG or MetaCyc, so a group may be only a fragment of its pathway.

1. 2 aminoethylphosphonate pyruvate transaminase, EC 2.6.1.37
   2-Aminoethylphosphonate + Pyruvate <-> L-Alanine + Phosphonoacetaldehyde  (cytosol)
   Genes: phnW [PP_2209] or 12633_01748

2. Phosphonoaldehyde dehydrogenase NADH
   NADH + O2 + Phosphonoacetaldehyde <-> H2O + NAD+ + Phosphonoacetate  (cytosol)

3. phosphonoacetate hydrolase, EC 3.11.1.2
   H2O + Phosphonoacetate -> Acetate + Phosphate  (cytosol)
   Genes: PP_0686

4. Phosphonoacetaldehyde hydrolase
   H2O + Phosphonoacetaldehyde -> Acetaldehyde + Phosphate  (cytosol)
   Genes: PP_2208

Genes: phnW, 12633_01748, PP_2208, PP_0686